Fatty Acid Degradation in an organism or community that the file does not name
Subsystem of SRR9274925.asm1 (Gibbons-Lab/2021_microbiome_course_data), a genome-scale metabolic model of an organism or community that the file does not name. It holds 3 reactions and 6 genes.
The model file names no subsystems; reactions are grouped by the subsystem or pathway that their identifiers have in BiGG, VMH, KEGG or MetaCyc, so a group may be only a fragment of its pathway.

reaction | equation | compartment | EC | gene rule | PMID
Acyl-CoA dehydrogenase (hexanoyl-CoA) | H+ + Trans-Hex-2-enoyl-CoA + Nicotinamide adenine dinucleotide - reduced ⇌ Hexanoyl-CoA (n-C6:0CoA) + Nicotinamide adenine dinucleotide | cytosol | 1.3.1.44 | - | -
Fatty acid  CoA ligase  tetradecanoate | ATP + Coenzyme A + Tetradecanoate (n-C14:0) → AMP + Diphosphate + Tetradecanoyl-CoA (n-C14:0CoA) | cytosol | - | k141_16_27 or k141_24_63 or k141_37_10 or k141_43_126 or k141_9_22 | -
R hydroxy acyl CoA thioesterase  C40 | (R)-3-Hydroxybutyryl-CoA + H2O → (R)-3-Hydroxybutanoate + Coenzyme A + H+ | cytosol | - | k141_11_17 | -